One subsystem of Path2Models BMID000000141774, a genome-scale metabolic model of Polaromonas sp. (strain JS666 / ATCC BAA-500): 2 reactions and 1 gene.
The model assigns no subsystems; reactions are grouped by the KEGG pathway of their KEGG reaction, so a group may be only a fragment of its pathway. Arrows are two-way because the pipeline did not curate directions.

1. 2-trans,6-trans-farnesol:NADP+ 1-oxidoreductase, EC 1.1.1.216
   H(+) + (2E,6E)-farnesal + NADPH ⇌ (2E,6E)-farnesol + NADP(+)  (intracellular)

2. presqualene-diphosphate diphosphate-lyase (reducing, squalene-forming), EC 1.3.1.-, 1.3.1.96, 2.5.1.21
   H(+) + presqualene diphosphate + NADPH ⇌ diphosphate(3-) + squalene + NADP(+)  (intracellular)
   Genes: MetaCyc_GHI4_2738_MONOMER

Subsystem: Sesquiterpenoid and triterpenoid biosynthesis